# De Novo Triacylglycerol Biosynthesis TG(18:1(9Z)/20:4(8Z,11Z,14Z,17Z)/22:6(4Z,7Z,10Z,13Z,16Z,19Z)) (SMP0022514, PW023389)

Organism: Homo sapiens
Category: Metabolic

## Description
A triglyceride (TG, triacylglycerol, TAG, or triacylglyceride) is an ester derived from glycerol and three fatty acids. Triglycerides are the main constituents of body fat in humans and other animals, as well as vegetable fat. They are also present in the blood to enable the bidirectional transference of adipose fat and blood glucose from the liver, and are a major component of human skin oils. (Wikipedia) De novo biosynthesis of triglycerides is also known as the phosphatidic acid pathway, and it is mainly associated with the liver and adipose tissue. All membrane-localized enzymes are coloured dark green in the image. First, dihydroxyacetone phosphate (or glycerone phosphate) from glycolysis is used by the cytosolic enzyme glycerol-3-phosphate dehydrogenase [NAD(+)] to synthesize sn-glycerol 3-phosphate. Second, the mitochondrial outer membrane enzyme glycerol-3-phosphate acyltransferase esterifies an acyl-group to the sn-1 position of sn-glycerol 3-phosphate to form 1-acyl-sn-glycerol 3-phosphate (lysophosphatidic acid or LPA). The next three steps are localized to the endoplasmic reticulum membrane. The enzyme 1-acyl-sn-glycerol-3-phosphate acyltransferase converts LPA into phosphatidic acid (1,2-diacyl-sn-glycerol 3-phosphate) by esterifying an acyl-group to the sn-2 position of the glycerol backbone. Next, magnesium-dependent phosphatidate phosphatase catalyzes the conversion of phosphatidic acid into diacylglycerol. Last, the enzyme diacylglycerol O-acyltransferase synthesizes triacylglycerol from diacylglycerol and a fatty acyl-CoA.

## Steps
1. NADH + Dihydroxyacetone phosphate + Hydrogen Ion => NAD + Glycerol 3-phosphate; catalysed by Glycerol-3-phosphate dehydrogenase [NAD(+)], cytoplasmic (GPD1)
2. Oleoyl-CoA + Glycerol 3-phosphate => Coenzyme A + LPA(18:1(9Z)/0:0); catalysed by Glycerol-3-phosphate acyltransferase 1, mitochondrial (GPAM)
3. LPA(18:1(9Z)/0:0) + Eicosatetraenoyl-CoA => Coenzyme A + PA(18:1(9Z)/20:4(8Z,11Z,14Z,17Z)); catalysed by 1-acyl-sn-glycerol-3-phosphate acyltransferase alpha (AGPAT1)
4. Water + PA(18:1(9Z)/20:4(8Z,11Z,14Z,17Z)) => DG(18:1(9Z)/20:4(8Z,11Z,14Z,17Z)/0:0) + Phosphate; catalysed by Phosphatidate phosphatase LPIN1 (LPIN1)
5. Docosahexaenoyl-CoA + DG(18:1(9Z)/20:4(8Z,11Z,14Z,17Z)/0:0) => Coenzyme A + TG(18:1(9Z)/20:4(8Z,11Z,14Z,17Z)/22:6(4Z,7Z,10Z,13Z,16Z,19Z)); catalysed by Diacylglycerol O-acyltransferase 1 (DGAT1)

## Linked pathways
Glycolysis via Dihydroxyacetone phosphate

## Proteins
Glycerol-3-phosphate acyltransferase 1, mitochondrial (GPAM, Q9HCL2); Glycerol-3-phosphate dehydrogenase [NAD(+)], cytoplasmic (GPD1, P21695); 1-acyl-sn-glycerol-3-phosphate acyltransferase alpha (AGPAT1, Q99943); Diacylglycerol O-acyltransferase 1 (DGAT1, O75907); Phosphatidate phosphatase LPIN1 (LPIN1, Q14693)

## Metabolites
Coenzyme A; DG(18:1(9Z)/20:4(8Z,11Z,14Z,17Z)/0:0); Dihydroxyacetone phosphate; Docosahexaenoyl-CoA; Eicosatetraenoyl-CoA; Glycerol 3-phosphate; Hydrogen Ion; LPA(18:1(9Z)/0:0); NAD; NADH; Oleoyl-CoA; PA(18:1(9Z)/20:4(8Z,11Z,14Z,17Z)); Phosphate; TG(18:1(9Z)/20:4(8Z,11Z,14Z,17Z)/22:6(4Z,7Z,10Z,13Z,16Z,19Z)); Water

## References
PMID 18238778, PMID 21873652, PMID 16214399, PMID 8944226, PMID 24549054, PMID 7772607, PMID 14702039, PMID 17974005